Transport, Vacuolar in Deinococcus proteolyticus MRP
Subsystem of KBase model GCF_000190555.1, a genome-scale metabolic model of Deinococcus proteolyticus MRP. It holds 3 reactions and 2 genes.
The model file names no subsystems; reactions are grouped by the subsystem or pathway that their identifiers have in BiGG, VMH, KEGG or MetaCyc, so a group may be only a fragment of its pathway.

1. H2Ot5
   H2O [cytosol] => H2O [extracellular space]

2. GLUt2
   L-Glutamate [extracellular space] + H+ [extracellular space] <=> L-Glutamate [cytosol] + H+ [cytosol]
   Genes: IO79_RS05115

3. L-lysine transport out via proton antiport reversible
   L-Lysine [cytosol] + H+ [extracellular space] <=> L-Lysine [extracellular space] + H+ [cytosol]
   Genes: IO79_RS01250

Genes: IO79_RS05115, IO79_RS01250